filtered-Reactions.tbl (DriesClose/Validation-PaRMMoSaHN): ppGpp biosynthesis
Organism: an organism or community that the file does not name
3 reactions and 2 genes.

reaction | equation | compartment | EC | gene rule | PMID
ATP:GTP 3'-diphosphotransferase | ATP + GTP -> 2 H+ + AMP + Guanosine 5'-triphosphate,3'-diphosphate | cytosol | 2.7.6.5 | EABAIN_00420 or EABAIN_02035 | -
GDP diphosphokinase | ATP + GDP -> 2 H+ + AMP + Guanosine 3',5'-bis(diphosphate) | cytosol | 2.7.6.5 | EABAIN_00420 or EABAIN_02035 | -
guanosine-3',5'-bis(diphosphate) 3'-diphosphohydrolase | H2O + Guanosine 3',5'-bis(diphosphate) -> PPi + GDP | cytosol | 3.1.7.2 | EABAIN_00420 | -